Valine, leucine, and isoleucine metabolism in Citrobacter youngae ATCC 29220
Subsystem of AGORA 1.03 Citrobacter youngae ATCC 29220, a genome-scale metabolic model of Citrobacter youngae ATCC 29220. It holds 30 reactions and 32 genes.

reaction | equation | compartment | EC | gene rule | PMID
(S)-2-methylbutanoyl-CoA:oxygen 2,3-oxidoreductase | 2 2-methylbutanoyl-CoA(4-) + O2 → 2 2-methylcrotonoyl-CoA(4-) + 2 Water | cytosol | 1.3.99.2 | 500640.5.peg.2541 or 500640.5.peg.3122 | -
acyl-CoA dehydrogenase (Isobutiryl-CoA) | 2 isobutyryl-CoA(4-) + O2 → 2 2-Methylprop-2-enoyl-CoA + 2 Water | cytosol | 1.3.99.2 | 500640.5.peg.2541 or 500640.5.peg.3122 | -
dihydroxy-acid dehydratase (2,3-dihydroxy-3-methylbutanoate) | (R)-2,3-Dihydroxy-3-methylbutanoate → 3-methyl-2-oxobutanoate + Water | cytosol | 4.2.1.9 | 500640.5.peg.1403 or 500640.5.peg.2622 or 500640.5.peg.4508 | -
3-methyl-2-oxobutanoate synthase | 3-Carboxy-3-hydroxy-4-methylpentanoate + Coenzyme A + proton ⇌ 3-methyl-2-oxobutanoate + Acetyl-CoA + Water | cytosol | - | 500640.5.peg.877 | -
Valine Transaminase | 2-Oxoglutarate + L-valine ⇌ 3-methyl-2-oxobutanoate + L-glutamate(1-) | cytosol | 2.6.1.42, 2.6.1.6 | 500640.5.peg.4507 | -
Valine-pyruvate aminotransferase, reversible | pyruvate + L-valine ⇌ 3-methyl-2-oxobutanoate + L-alanine | cytosol | 2.6.1.66 | 500640.5.peg.226 | -
Isoleucine Transaminase | 2-Oxoglutarate + L-isoleucine ⇌ 3-methyl-2-oxopentanoate + L-glutamate(1-) | cytosol | 2.6.1.42 | 500640.5.peg.4507 | -
Leucine Transaminase | 2-Oxoglutarate + L-leucine ⇌ 4-methyl-2-oxopentanoate + L-glutamate(1-) | cytosol | 2.6.1.42, 2.6.1.6, 2.6.1.67 | 500640.5.peg.4507 | -
3 hydroxyisobutyrate dehydrogenase | 3-hydroxy-2-methylpropanoate + Nicotinamide adenine dinucleotide → 2-methyl-3-oxopropanoate + proton + Nicotinamide adenine dinucleotide - reduced | cytosol | - | 500640.5.peg.1592 or 500640.5.peg.2478 or 500640.5.peg.4572 | -
methylmalonate-semialdehyde dehydrogenase | 2-methyl-3-oxopropanoate + Coenzyme A + Nicotinamide adenine dinucleotide → carbon dioxide + Nicotinamide adenine dinucleotide - reduced + Propanoyl-CoA | cytosol | 1.2.1.27 | 500640.5.peg.3995 | -
3-isopropylmalate dehydrogenase (EC 1.1.1.85) | 3-Carboxy-2-hydroxy-4-methylpentanoate + Nicotinamide adenine dinucleotide ⇌ 3-Carboxy-4-methyl-2-oxopentanoate + proton + Nicotinamide adenine dinucleotide - reduced | cytosol | - | 500640.5.peg.876 | -
2-Oxo-4-methyl-3-carboxypentanoate decarboxylation | 3-Carboxy-4-methyl-2-oxopentanoate + proton → 4-methyl-2-oxopentanoate + carbon dioxide | cytosol | 1.1.1.85 | - | -
3-isopropylmalate dehydratase | 3-Carboxy-2-hydroxy-4-methylpentanoate ⇌ 2-Isopropylmaleate + Water | cytosol | 4.2.1.33 | (500640.5.peg.3743 and 500640.5.peg.3744) or (500640.5.peg.874 and 500640.5.peg.875) | -
2-isopropylmalate hydratase | 2-Isopropylmaleate + Water ⇌ 3-Carboxy-3-hydroxy-4-methylpentanoate | cytosol | 4.2.1.33 | (500640.5.peg.3743 and 500640.5.peg.3744) or (500640.5.peg.874 and 500640.5.peg.875) | -
ketol-acid reductoisomerase (2,3-dihydroxy-3-methylbutanoate) | (R)-2,3-Dihydroxy-3-methylbutanoate + Nicotinamide adenine dinucleotide phosphate ⇌ (S)-2-Acetolactate + proton + Nicotinamide adenine dinucleotide phosphate - reduced | cytosol | 1.1.1.383, 1.1.1.86 | 500640.5.peg.4512 | -
2-Acetolactate pyruvate-lyase (carboxylating) | (S)-2-Acetolactate + Thiamine diphosphate ⇌ Hydroxy ethyl Thiamin diphosphate + pyruvate | cytosol | 2.2.1.6 | (500640.5.peg.4505 and 500640.5.peg.4506) or (500640.5.peg.879 and 500640.5.peg.880) or (500640.5.peg.88 and 500640.5.peg.89) | -
(S)-2-Aceto-2-hydroxybutanoate pyruvate-lyase (carboxylating) | 2-Oxobutanoate + Hydroxy ethyl Thiamin diphosphate ⇌ (S)-2-Aceto-2-hydroxybutanoate + Thiamine diphosphate | cytosol | - | (500640.5.peg.4505 and 500640.5.peg.4506) or (500640.5.peg.879 and 500640.5.peg.880) or (500640.5.peg.88 and 500640.5.peg.89) | -
(S)-2-Aceto-2-hydroxybutanoate isomerase | (S)-2-Aceto-2-hydroxybutanoate ⇌ (R)-3-Hydroxy-3-methyl-2-oxopentanoate | cytosol | - | 500640.5.peg.4512 | -
(R)-2,3-Dihydroxy-3-methylpentanoate:NADP+ oxidoreductase | (R)-2,3-Dihydroxy-3-methylpentanoate + Nicotinamide adenine dinucleotide phosphate ⇌ (R)-3-Hydroxy-3-methyl-2-oxopentanoate + proton + Nicotinamide adenine dinucleotide phosphate - reduced | cytosol | - | 500640.5.peg.4512 | -
ketol-acid reductoisomerase (2-Acetolactate) | (S)-2-Aceto-2-hydroxybutanoate + proton + Nicotinamide adenine dinucleotide phosphate - reduced ⇌ (R)-2,3-Dihydroxy-3-methylpentanoate + Nicotinamide adenine dinucleotide phosphate | cytosol | 1.1.1.86 | 500640.5.peg.4512 | -
Dihydroxy-acid dehydratase (2,3-dihydroxy-3-methylpentanoate) | (R)-2,3-Dihydroxy-3-methylpentanoate → 3-methyl-2-oxopentanoate + Water | cytosol | 4.2.1.9 | 500640.5.peg.1403 or 500640.5.peg.2622 or 500640.5.peg.4508 | -
pyruvatethiamin diphosphate acetaldehydetransferase | proton + pyruvate + Thiamine diphosphate → carbon dioxide + Hydroxy ethyl Thiamin diphosphate | cytosol | - | (500640.5.peg.4505 and 500640.5.peg.4506) or (500640.5.peg.879 and 500640.5.peg.880) or (500640.5.peg.88 and 500640.5.peg.89) | -
Lipoamide synthase | S-Acetyldihydrolipoamide + Thiamine diphosphate → Hydroxy ethyl Thiamin diphosphate + lipoamide | cytosol | - | 500640.5.peg.915 | -
(S)-2-Acetolactate isomerase | (S)-2-Acetolactate ⇌ 2-Oxo-3-hydroxyisovalerate | cytosol | - | 500640.5.peg.4512 | -
ketol-acid reductoisomerase (2,3-dihydroxy-3-methylbutanoate) | (R)-2,3-Dihydroxy-3-methylbutanoate + Nicotinamide adenine dinucleotide phosphate ⇌ 2-Oxo-3-hydroxyisovalerate + proton + Nicotinamide adenine dinucleotide phosphate - reduced | cytosol | - | 500640.5.peg.4512 | -
2-Methylacetyl-CoA thiolase | 2-methylacetoacetyl-CoA(4-) + Coenzyme A → Acetyl-CoA + Propanoyl-CoA | cytosol | 2.3.1.16, 2.3.1.9 | 500640.5.peg.1591 or 500640.5.peg.2479 or 500640.5.peg.4571 | -
Methylmalonyl Coenzyme A Decarboxylase | proton + (S)-methylmalonyl-CoA(5-) → carbon dioxide + Propanoyl-CoA | cytosol | 4.1.1.41, 4.1.1.9 | 500640.5.peg.4320 | -
methylmalonate-semialdehyde dehydrogenase (propanol) | Coenzyme A + Nicotinamide adenine dinucleotide + Propanal → proton + Nicotinamide adenine dinucleotide - reduced + Propanoyl-CoA | cytosol | 1.2.1.87 | 500640.5.peg.2128 | -
methylmalonate-semialdehyde dehydrogenase (malonic semialdehyde) | Coenzyme A + 3-oxopropanoate + Nicotinamide adenine dinucleotide → Acetyl-CoA + carbon dioxide + Nicotinamide adenine dinucleotide - reduced | cytosol | 1.2.1, 1.2.1.18, 1.2.1.27 | 500640.5.peg.3995 | -
3-oxoacid CoA-transferase (Succinyl-CoA: acetoacetate) | acetoacetate + Succinyl-CoA → Acetoacetyl-CoA + Succinate | cytosol | 2.8.3.5 | 500640.5.peg.1589 and 500640.5.peg.1590 | -

Genes: 500640.5.peg.4512, 500640.5.peg.877, 500640.5.peg.4505, 500640.5.peg.4506, 500640.5.peg.879, 500640.5.peg.880, 500640.5.peg.88, 500640.5.peg.89, 500640.5.peg.2541, 500640.5.peg.3122, 500640.5.peg.1403, 500640.5.peg.2622, 500640.5.peg.4508, 500640.5.peg.1592, 500640.5.peg.2478, 500640.5.peg.4572, 500640.5.peg.4507, 500640.5.peg.876, 500640.5.peg.3743, 500640.5.peg.3744, 500640.5.peg.874, 500640.5.peg.875, 500640.5.peg.915, 500640.5.peg.1591, 500640.5.peg.2479, 500640.5.peg.4571, 500640.5.peg.4320, 500640.5.peg.3995, 500640.5.peg.2128, 500640.5.peg.1589, 500640.5.peg.1590, 500640.5.peg.226